blankName (saracardoso/Metabolic_Models): Pool reactions
Organism: Homo sapiens
25 reactions and 19 genes.

1. MAR00010, EC 3.1.1.23
   1-acylglycerol-VLDL pool + H2O -> glycerol + fatty acid-VLDL pool  (cytosol)
   Genes: MGLL or ABHD12 or ABHD6 Closed in the default model.

2. MAR00011
   0.5 fatty acid-chylomicron pool + 0.5 fatty acid-VLDL pool -> fatty acid-uptake pool  (extracellular) Closed in the default model.

3. MAR00012
   fatty acid-uptake pool -> 0.0001 (10Z)-heptadecenoic acid + 0.0001 (11Z,14Z)-eicosadienoic acid + 0.0001 (11Z,14Z,17Z)-eicosatrienoic acid + 0.0001 (13Z)-eicosenoic acid + 0.0001 (13Z)-octadecenoic acid + 0.0001 (13Z,16Z)-docosadienoic acid + 0.0001 (4Z,7Z,10Z,13Z,16Z)-DPA + 0.0001 (6Z,9Z)-octadecadienoic acid + 0.0001 (6Z,9Z,12Z,15Z,18Z)-TPA + 0.0001 (6Z,9Z,12Z,15Z,18Z,21Z)-THA + 0.0001 (7Z)-octadecenoic acid + 0.0001 (7Z)-tetradecenoic acid + 0.0001 (9E)-tetradecenoic acid + 0.0001 (9Z,12Z,15Z,18Z)-TTA + 0.0001 (9Z,12Z,15Z,18Z,21Z)-TPA + 0.0001 10,13,16,19-docosatetraenoic acid + 0.0001 10,13,16-docosatriynoic acid + 0.0001 12,15,18,21-tetracosatetraenoic acid + 0.0001 13,16,19-docosatrienoic acid + 0.0001 7-palmitoleic acid + 0.0001 8,11-eicosadienoic acid + 0.0001 9-eicosenoic acid + 0.0001 9-heptadecylenic acid + 0.0001 adrenic acid + 0.0082 arachidonate + 0.0001 behenic acid + 0.0001 cerotic acid + 0.0001 cis-cetoleic acid + 0.0001 cis-erucic acid + 0.0001 cis-gondoic acid + 0.0001 cis-vaccenic acid + 0.0041 DHA + 0.002 dihomo-gamma-linolenate + 0.0001 DPA + 0.0001 eicosanoate + 0.0001 elaidate + 0.001 EPA + 0.0001 gamma-linolenate + 0.0001 henicosanoic acid + 0.0001 lauric acid + 0.0001 lignocerate + 0.1535 linoleate + 0.0092 linolenate + 0.0001 margaric acid + 0.0001 mead acid + 0.0338 myristic acid + 0.0001 nervonic acid + 0.0001 nonadecylic acid + 0.3837 oleate + 0.0001 omega-3-arachidonic acid + 0.3015 palmitate + 0.0522 palmitolate + 0.0001 pentadecylic acid + 0.0001 physeteric acid + 0.046 stearate + 0.0001 stearidonic acid + 0.0001 tricosanoic acid + 0.0001 tridecylic acid + 0.0001 ximenic acid  (extracellular) Closed in the default model.

4. MAR00013, EC 3.1.1.34
   HDL -> 20 cholesterol + 160 cholesterol-ester pool + HDL remnant  (extracellular)
   Genes: LPL Closed in the default model.

5. MAR00014, EC 3.1.1.34
   LDL -> 680 cholesterol + 1515 cholesterol-ester pool + LDL remnant  (extracellular)
   Genes: LPL

6. MAR00477
   2 bile-PC pool + PC-LD pool + PE-LD pool -> phospholipids extracellular pool  (extracellular) Closed in the default model.

7. MAR01185
   4(R)-hydroxy-dodec-(6Z)-enoate + CoA -> (2E)-dodecenoyl-CoA + H+ + O2  (mitochondria)

8. MAR01227
   4(S)-hydroxy-dodec-(6Z)-enoate + CoA -> (2E)-dodecenoyl-CoA + H+ + O2  (mitochondria)

9. MAR05233
   HDL remnant -> 2 apoA1 + 30 H+ + 90 PC-LD pool + 25 PE-LD pool + 30 PS-LD pool + 75 SM pool  (lysosome) Closed in the default model.

10. MAR05234
   2 apoA1 + 20 cholesterol + 160 cholesterol-ester pool + 30 H+ + 90 PC-LD pool + 25 PE-LD pool + 30 PS-LD pool + 75 SM pool -> HDL  (endoplasmic reticulum) Closed in the default model.

11. MAR05238
   LDL remnant -> 25 2-lysolecithin pool + apoB100 + 110 CDP-diacylglycerol-LD-PI pool + 220 H+ + 425 PC-LD pool + 30 PE-LD pool + 160 SM pool  (lysosome)

12. MAR05239
   25 2-lysolecithin pool + apoB100 + 110 CDP-diacylglycerol-LD-PI pool + 680 cholesterol + 1515 cholesterol-ester pool + 220 H+ + 425 PC-LD pool + 30 PE-LD pool + 160 SM pool -> LDL  (endoplasmic reticulum) Closed in the default model.

13. MAR05243
   VLDL remnant -> 165 2-lysolecithin pool + apoB100 + 7 apoE + 500 cholesterol + 1645 cholesterol-ester pool + H+ + 2165 PC-LD pool + 185 PE-LD pool + PI pool + 755 SM pool  (lysosome)

14. cholesterol-ester pool formation and breakdown
   cholesterol-ester pool -> 0.0004 cholesterol-ester-10,13,16,19-docosa + 0.0004 cholesterol-ester-10,13,16-docosa + 0.0004 cholesterol-ester-10-hepta + 0.0004 cholesterol-ester-11,14,17-eico + 0.0004 cholesterol-ester-11,14-eicosa + 0.0004 cholesterol-ester-11-docose + 0.0004 cholesterol-ester-11-eico + 0.0004 cholesterol-ester-12,15,18,21-tetracosa + 0.0004 cholesterol-ester-13,16,19-doco + 0.0004 cholesterol-ester-13,16-docosa + 0.0004 cholesterol-ester-13-docose + 0.0004 cholesterol-ester-13-eicose + 0.0004 cholesterol-ester-13-octade + 0.0004 cholesterol-ester-15-tetra + 0.0278 cholesterol-ester-4,7,10,13,16,19-doco + 0.0038 cholesterol-ester-4,7,10,13,16-docosa + 0.0116 cholesterol-ester-5,8,11,14,17-eico + 0.0004 cholesterol-ester-5,8,11-eico + 0.0004 cholesterol-ester-5-tetra + 0.0004 cholesterol-ester-6,9,12,15,18,21-tetra + 0.0004 cholesterol-ester-6,9,12,15,18-tetraco + 0.0025 cholesterol-ester-6,9,12,15-octa + 0.0004 cholesterol-ester-6,9-octa + 0.0059 cholesterol-ester-7,10,13,16,19-docosa + 0.0014 cholesterol-ester-7,10,13,16-docosa + 0.0004 cholesterol-ester-7-hexa + 0.0004 cholesterol-ester-7-octade + 0.0004 cholesterol-ester-7-tetrade + 0.0115 cholesterol-ester-8,11,14,17-eico + 0.0004 cholesterol-ester-8,11-eico + 0.0004 cholesterol-ester-9,12,15,18,21-tetra + 0.0004 cholesterol-ester-9,12,15,18-tetraco + 0.0004 cholesterol-ester-9-eicose + 0.0004 cholesterol-ester-9-heptade + 0.0004 cholesterol-ester-9-octa + 0.0004 cholesterol-ester-9-tetrade + 0.1083 cholesterol-ester-arach + 0.025 cholesterol-ester-cis-vac + 0.0215 cholesterol-ester-dihomo-gamma + 0.0004 cholesterol-ester-docosa + 0.0004 cholesterol-ester-eico + 0.0029 cholesterol-ester-gamma-lin + 0.0004 cholesterol-ester-heneico + 0.0004 cholesterol-ester-hepta + 0.0004 cholesterol-ester-hexacosa + 0.0004 cholesterol-ester-hexecose + 0.0004 cholesterol-ester-laur + 0.1915 cholesterol-ester-lin + 0.0084 cholesterol-ester-linolen + 0.0133 cholesterol-ester-myrist + 0.0004 cholesterol-ester-nanode + 0.1545 cholesterol-ester-ol + 0.222 cholesterol-ester-palm + 0.0219 cholesterol-ester-palmn + 0.0004 cholesterol-ester-penta + 0.1498 cholesterol-ester-stea + 0.0004 cholesterol-ester-tetraco + 0.0004 cholesterol-ester-trico + 0.0004 cholesterol-ester-tridec  (lysosome) Closed in the default model.

15. MAR05244
   165 2-lysolecithin pool + apoB100 + 7 apoE + 500 cholesterol + 1645 cholesterol-ester pool + H+ + 2165 PC-LD pool + 185 PE-LD pool + PI pool + 755 SM pool + 10385 TAG-VLDL pool -> VLDL  (endoplasmic reticulum) Closed in the default model.

16. MAR05247
   chylomicron remnant -> 2-lysolecithin pool + apoB48 + apoE + 2 cholesterol + 3 cholesterol-ester pool + 2 H+ + PC-LD pool + PE-LD pool + PI pool + PS-LD pool + SM pool + 90 TAG-chylomicron pool  (lysosome)

17. MAR09022
   TAG-extraction -> 0.5 TAG-chylomicron pool + 0.5 TAG-VLDL pool  (extracellular)

18. 1-acylglycerol-3-phosphate pool formation and breakdown
   1-acylglycerol-3P pool <-> 0.0004 1-acylglycerol-3P-10,13,16,19-doco + 0.0004 1-acylglycerol-3P-10,13,16-docosa + 0.0004 1-acylglycerol-3P-10-heptade + 0.0004 1-acylglycerol-3P-11,14,17-eico + 0.0004 1-acylglycerol-3P-11,14-eicosa + 0.0004 1-acylglycerol-3P-11-docose + 0.0004 1-acylglycerol-3P-11-eico + 0.0004 1-acylglycerol-3P-12,15,18,21-tetra + 0.0004 1-acylglycerol-3P-13,16,19-doco + 0.0004 1-acylglycerol-3P-13,16-docosa + 0.0004 1-acylglycerol-3P-13-docose + 0.0004 1-acylglycerol-3P-13-eicose + 0.0004 1-acylglycerol-3P-13-octade + 0.0004 1-acylglycerol-3P-15-tetra + 0.0278 1-acylglycerol-3P-4,7,10,13,16,19-doco + 0.0038 1-acylglycerol-3P-4,7,10,13,16-docosa + 0.0116 1-acylglycerol-3P-5,8,11,14,17-eico + 0.0004 1-acylglycerol-3P-5,8,11-eico + 0.0004 1-acylglycerol-3P-5-tetrade + 0.0004 1-acylglycerol-3P-6,9,12,15,18,21-tetra + 0.0004 1-acylglycerol-3P-6,9,12,15,18-tetraco + 0.0025 1-acylglycerol-3P-6,9,12,15-octa + 0.0004 1-acylglycerol-3P-6,9-octa + 0.0059 1-acylglycerol-3P-7,10,13,16,19-docosa + 0.0014 1-acylglycerol-3P-7,10,13,16-docosa + 0.0004 1-acylglycerol-3P-7-hexade + 0.0004 1-acylglycerol-3P-7-octade + 0.0004 1-acylglycerol-3P-7-tetrade + 0.0115 1-acylglycerol-3P-8,11,14,17-eico + 0.0004 1-acylglycerol-3P-8,11-eico + 0.0004 1-acylglycerol-3P-9,12,15,18,21-tetra + 0.0004 1-acylglycerol-3P-9,12,15,18-tetraco + 0.0004 1-acylglycerol-3P-9-eicose + 0.0004 1-acylglycerol-3P-9-heptade + 0.0004 1-acylglycerol-3P-9-octade + 0.0004 1-acylglycerol-3P-9-tetrade + 0.1083 1-acylglycerol-3P-arach + 0.025 1-acylglycerol-3P-cis-vac + 0.0215 1-acylglycerol-3P-dihomo-gamma + 0.0004 1-acylglycerol-3P-docosa + 0.0004 1-acylglycerol-3P-eico + 0.0029 1-acylglycerol-3P-gamma-lin + 0.0004 1-acylglycerol-3P-heneico + 0.0004 1-acylglycerol-3P-heptade + 0.0004 1-acylglycerol-3P-hexacosa + 0.0004 1-acylglycerol-3P-hexecose + 0.0004 1-acylglycerol-3P-laur + 0.1915 1-acylglycerol-3P-lin + 0.0084 1-acylglycerol-3P-linolen + 0.0133 1-acylglycerol-3P-myrist + 0.0004 1-acylglycerol-3P-nanode + 0.1545 1-acylglycerol-3P-ol + 0.222 1-acylglycerol-3P-palm + 0.0219 1-acylglycerol-3P-palmn + 0.0004 1-acylglycerol-3P-pentade + 0.1498 1-acylglycerol-3P-stea + 0.0004 1-acylglycerol-3P-tetraco + 0.0004 1-acylglycerol-3P-trico + 0.0004 1-acylglycerol-3P-tridec  (cytosol)

19. MAR00561
   0.0001 1-acylglycerol-3P-10,13,16,19-doco + 0.0001 1-acylglycerol-3P-10,13,16-docosa + 0.0001 1-acylglycerol-3P-10-heptade + 0.0001 1-acylglycerol-3P-11,14,17-eico + 0.0001 1-acylglycerol-3P-11,14-eicosa + 0.0001 1-acylglycerol-3P-11-docose + 0.0001 1-acylglycerol-3P-11-eico + 0.0001 1-acylglycerol-3P-12,15,18,21-tetra + 0.0001 1-acylglycerol-3P-13,16,19-doco + 0.0001 1-acylglycerol-3P-13,16-docosa + 0.0001 1-acylglycerol-3P-13-docose + 0.0001 1-acylglycerol-3P-13-eicose + 0.0001 1-acylglycerol-3P-13-octade + 0.0001 1-acylglycerol-3P-15-tetra + 0.0081 1-acylglycerol-3P-4,7,10,13,16,19-doco + 0.0016 1-acylglycerol-3P-4,7,10,13,16-docosa + 0.0003 1-acylglycerol-3P-5,8,11,14,17-eico + 0.0001 1-acylglycerol-3P-5,8,11-eico + 0.0001 1-acylglycerol-3P-5-tetrade + 0.0001 1-acylglycerol-3P-6,9,12,15,18,21-tetra + 0.0001 1-acylglycerol-3P-6,9,12,15,18-tetraco + 0.0025 1-acylglycerol-3P-6,9,12,15-octa + 0.0001 1-acylglycerol-3P-6,9-octa + 0.0018 1-acylglycerol-3P-7,10,13,16,19-docosa + 0.0032 1-acylglycerol-3P-7,10,13,16-docosa + 0.0229 1-acylglycerol-3P-7-hexade + 0.0001 1-acylglycerol-3P-7-octade + 0.0001 1-acylglycerol-3P-7-tetrade + 0.0001 1-acylglycerol-3P-8,11,14,17-eico + 0.0001 1-acylglycerol-3P-8,11-eico + 0.0001 1-acylglycerol-3P-9,12,15,18,21-tetra + 0.0001 1-acylglycerol-3P-9,12,15,18-tetraco + 0.0001 1-acylglycerol-3P-9-eicose + 0.0001 1-acylglycerol-3P-9-heptade + 0.0001 1-acylglycerol-3P-9-octade + 0.0001 1-acylglycerol-3P-9-tetrade + 0.0521 1-acylglycerol-3P-arach + 0.0217 1-acylglycerol-3P-cis-vac + 0.0023 1-acylglycerol-3P-dihomo-gamma + 0.0001 1-acylglycerol-3P-docosa + 0.0001 1-acylglycerol-3P-eico + 0.003 1-acylglycerol-3P-gamma-lin + 0.0001 1-acylglycerol-3P-heneico + 0.0001 1-acylglycerol-3P-heptade + 0.0001 1-acylglycerol-3P-hexacosa + 0.0001 1-acylglycerol-3P-hexecose + 0.0001 1-acylglycerol-3P-laur + 0.281 1-acylglycerol-3P-lin + 0.0119 1-acylglycerol-3P-linolen + 0.0024 1-acylglycerol-3P-myrist + 0.0001 1-acylglycerol-3P-nanode + 0.4226 1-acylglycerol-3P-ol + 0.12 1-acylglycerol-3P-palm + 0.0001 1-acylglycerol-3P-palmn + 0.0001 1-acylglycerol-3P-pentade + 0.0384 1-acylglycerol-3P-stea + 0.0001 1-acylglycerol-3P-tetraco + 0.0001 1-acylglycerol-3P-trico + 0.0001 1-acylglycerol-3P-tridec -> 1-acylglycerol-3P-bile-PC pool  (cytosol)
   Evidence: PMID 3111757 Closed in the default model.

20. acyl-CoA pool formation and breakdown
   acyl-CoA pool -> 0.0004 (10Z)-heptadecenoyl-CoA + 0.0004 (11Z)-docosenoyl-CoA + 0.0004 (11Z)-eicosenoyl-CoA + 0.0004 (11Z,14Z)-eicosadienoyl-CoA + 0.0004 (11Z,14Z,17Z)-eicosatrienoyl-CoA + 0.0004 (13Z)-docosenoyl-CoA + 0.0004 (13Z)-eicosenoyl-CoA + 0.0004 (13Z)-octadecenoyl-CoA + 0.0004 (13Z,16Z)-docosadienoyl-CoA + 0.0004 (15Z)-tetracosenoyl-CoA + 0.0038 (4Z,7Z,10Z,13Z,16Z)-docosapentaenoyl-CoA + 0.0278 (4Z,7Z,10Z,13Z,16Z,19Z)-docosahexaenoyl-CoA + 0.0004 (5Z,8Z,11Z)-eicosatrienoyl-CoA + 0.0116 (5Z,8Z,11Z,14Z,17Z)-eicosapentaenoyl-CoA + 0.0004 (6Z,9Z)-octadecadienoyl-CoA + 0.0025 (6Z,9Z,12Z,15Z)-octadecatetraenoyl-CoA + 0.0004 (6Z,9Z,12Z,15Z,18Z)-tetracosapentaenoyl-CoA + 0.0004 (6Z,9Z,12Z,15Z,18Z,21Z)-tetracosahexaenoyl-CoA + 0.0004 (7Z)-octadecenoyl-CoA + 0.0004 (7Z)-tetradecenoyl-CoA + 0.0014 (7Z,10Z,13Z,16Z)-docosatetraenoyl-CoA + 0.0059 (7Z,10Z,13Z,16Z,19Z)-docosapentaenoyl-CoA + 0.0004 (8Z,11Z)-eicosadienoyl-CoA + 0.0115 (8Z,11Z,14Z,17Z)-eicosatetraenoyl-CoA + 0.0004 (9E)-octadecenoyl-CoA + 0.0004 (9E)-tetradecenoyl-CoA + 0.0004 (9Z,12Z,15Z,18Z)-tetracosatetraenoyl-CoA + 0.0004 (9Z,12Z,15Z,18Z,21Z)-tetracosapentaenoyl-CoA + 0.0004 10,13,16,19-docosatetraenoyl-CoA + 0.0004 10,13,16-docosatrienoyl-CoA + 0.0004 12,15,18,21-tetracosatetraenoyl-CoA + 0.0004 13,16,19-docosatrienoyl-CoA + 0.0004 5-tetradecenoyl-CoA + 0.0004 7-hexadecenoyl-CoA + 0.0004 9-eicosenoyl-CoA + 0.0004 9-heptadecenoyl-CoA + 0.1083 arachidonyl-CoA + 0.025 cis-vaccenoyl-CoA + 0.0215 dihomo-gamma-linolenoyl-CoA + 0.0004 docosanoyl-CoA + 0.0004 eicosanoyl-CoA + 0.0029 gamma-linolenoyl-CoA + 0.0004 heneicosanoyl-CoA + 0.0004 heptadecanoyl-CoA + 0.0004 hexacosanoyl-CoA + 0.0004 hexacosenoyl-CoA + 0.0004 lauroyl-CoA + 0.0084 linolenoyl-CoA + 0.1915 linoleoyl-CoA + 0.0133 myristoyl-CoA + 0.0004 nonadecanoyl-CoA + 0.1545 oleoyl-CoA + 0.0219 palmitoleoyl-CoA + 0.222 palmitoyl-CoA + 0.0004 pentadecanoyl-CoA + 0.1498 stearoyl-CoA + 0.0004 tetracosanoyl-CoA + 0.0004 tricosanoyl-CoA + 0.0004 tridecanoyl-CoA  (cytosol) Closed in the default model.

21. MAR00553
   0.0001 (10Z)-heptadecenoyl-CoA + 0.0001 (11Z)-docosenoyl-CoA + 0.0001 (11Z)-eicosenoyl-CoA + 0.0001 (11Z,14Z)-eicosadienoyl-CoA + 0.0001 (11Z,14Z,17Z)-eicosatrienoyl-CoA + 0.0001 (13Z)-docosenoyl-CoA + 0.0001 (13Z)-eicosenoyl-CoA + 0.0001 (13Z)-octadecenoyl-CoA + 0.0001 (13Z,16Z)-docosadienoyl-CoA + 0.0001 (15Z)-tetracosenoyl-CoA + 0.0016 (4Z,7Z,10Z,13Z,16Z)-docosapentaenoyl-CoA + 0.0081 (4Z,7Z,10Z,13Z,16Z,19Z)-docosahexaenoyl-CoA + 0.0001 (5Z,8Z,11Z)-eicosatrienoyl-CoA + 0.0003 (5Z,8Z,11Z,14Z,17Z)-eicosapentaenoyl-CoA + 0.0001 (6Z,9Z)-octadecadienoyl-CoA + 0.0025 (6Z,9Z,12Z,15Z)-octadecatetraenoyl-CoA + 0.0001 (6Z,9Z,12Z,15Z,18Z)-tetracosapentaenoyl-CoA + 0.0001 (6Z,9Z,12Z,15Z,18Z,21Z)-tetracosahexaenoyl-CoA + 0.0001 (7Z)-octadecenoyl-CoA + 0.0001 (7Z)-tetradecenoyl-CoA + 0.0032 (7Z,10Z,13Z,16Z)-docosatetraenoyl-CoA + 0.0018 (7Z,10Z,13Z,16Z,19Z)-docosapentaenoyl-CoA + 0.0001 (8Z,11Z)-eicosadienoyl-CoA + 0.0001 (8Z,11Z,14Z,17Z)-eicosatetraenoyl-CoA + 0.0001 (9E)-octadecenoyl-CoA + 0.0001 (9E)-tetradecenoyl-CoA + 0.0001 (9Z,12Z,15Z,18Z)-tetracosatetraenoyl-CoA + 0.0001 (9Z,12Z,15Z,18Z,21Z)-tetracosapentaenoyl-CoA + 0.0001 10,13,16,19-docosatetraenoyl-CoA + 0.0001 10,13,16-docosatrienoyl-CoA + 0.0001 12,15,18,21-tetracosatetraenoyl-CoA + 0.0001 13,16,19-docosatrienoyl-CoA + 0.0001 5-tetradecenoyl-CoA + 0.0229 7-hexadecenoyl-CoA + 0.0001 9-eicosenoyl-CoA + 0.0001 9-heptadecenoyl-CoA + 0.0521 arachidonyl-CoA + 0.0217 cis-vaccenoyl-CoA + 0.0023 dihomo-gamma-linolenoyl-CoA + 0.0001 docosanoyl-CoA + 0.0001 eicosanoyl-CoA + 0.003 gamma-linolenoyl-CoA + 0.0001 heneicosanoyl-CoA + 0.0001 heptadecanoyl-CoA + 0.0001 hexacosanoyl-CoA + 0.0001 hexacosenoyl-CoA + 0.0001 lauroyl-CoA + 0.0119 linolenoyl-CoA + 0.281 linoleoyl-CoA + 0.0024 myristoyl-CoA + 0.0001 nonadecanoyl-CoA + 0.4226 oleoyl-CoA + 0.0001 palmitoleoyl-CoA + 0.12 palmitoyl-CoA + 0.0001 pentadecanoyl-CoA + 0.0384 stearoyl-CoA + 0.0001 tetracosanoyl-CoA + 0.0001 tricosanoyl-CoA + 0.0001 tridecanoyl-CoA -> acyl-CoA-bile-PC pool  (cytosol)
   Evidence: PMID 3111757 Closed in the default model.

22. cholesterol-ester pool formation and breakdown
   cholesterol-ester pool <-> 0.0004 cholesterol-ester-10,13,16,19-docosa + 0.0004 cholesterol-ester-10,13,16-docosa + 0.0004 cholesterol-ester-10-hepta + 0.0004 cholesterol-ester-11,14,17-eico + 0.0004 cholesterol-ester-11,14-eicosa + 0.0004 cholesterol-ester-11-docose + 0.0004 cholesterol-ester-11-eico + 0.0004 cholesterol-ester-12,15,18,21-tetracosa + 0.0004 cholesterol-ester-13,16,19-doco + 0.0004 cholesterol-ester-13,16-docosa + 0.0004 cholesterol-ester-13-docose + 0.0004 cholesterol-ester-13-eicose + 0.0004 cholesterol-ester-13-octade + 0.0004 cholesterol-ester-15-tetra + 0.0278 cholesterol-ester-4,7,10,13,16,19-doco + 0.0038 cholesterol-ester-4,7,10,13,16-docosa + 0.0116 cholesterol-ester-5,8,11,14,17-eico + 0.0004 cholesterol-ester-5,8,11-eico + 0.0004 cholesterol-ester-5-tetra + 0.0004 cholesterol-ester-6,9,12,15,18,21-tetra + 0.0004 cholesterol-ester-6,9,12,15,18-tetraco + 0.0025 cholesterol-ester-6,9,12,15-octa + 0.0004 cholesterol-ester-6,9-octa + 0.0059 cholesterol-ester-7,10,13,16,19-docosa + 0.0014 cholesterol-ester-7,10,13,16-docosa + 0.0004 cholesterol-ester-7-hexa + 0.0004 cholesterol-ester-7-octade + 0.0004 cholesterol-ester-7-tetrade + 0.0115 cholesterol-ester-8,11,14,17-eico + 0.0004 cholesterol-ester-8,11-eico + 0.0004 cholesterol-ester-9,12,15,18,21-tetra + 0.0004 cholesterol-ester-9,12,15,18-tetraco + 0.0004 cholesterol-ester-9-eicose + 0.0004 cholesterol-ester-9-heptade + 0.0004 cholesterol-ester-9-octa + 0.0004 cholesterol-ester-9-tetrade + 0.1083 cholesterol-ester-arach + 0.025 cholesterol-ester-cis-vac + 0.0215 cholesterol-ester-dihomo-gamma + 0.0004 cholesterol-ester-docosa + 0.0004 cholesterol-ester-eico + 0.0029 cholesterol-ester-gamma-lin + 0.0004 cholesterol-ester-heneico + 0.0004 cholesterol-ester-hepta + 0.0004 cholesterol-ester-hexacosa + 0.0004 cholesterol-ester-hexecose + 0.0004 cholesterol-ester-laur + 0.1915 cholesterol-ester-lin + 0.0084 cholesterol-ester-linolen + 0.0133 cholesterol-ester-myrist + 0.0004 cholesterol-ester-nanode + 0.1545 cholesterol-ester-ol + 0.222 cholesterol-ester-palm + 0.0219 cholesterol-ester-palmn + 0.0004 cholesterol-ester-penta + 0.1498 cholesterol-ester-stea + 0.0004 cholesterol-ester-tetraco + 0.0004 cholesterol-ester-trico + 0.0004 cholesterol-ester-tridec  (endoplasmic reticulum)

23. MAR00031
   0.19 1,2-diacylglycerol-LD-TAG pool + 0.0014 1-acyl-PE pool + 0.0024 1-radyl-2-acyl-sn-glycero-3-phosphocholine + 0.0006 2-lysolecithin pool + 0.005 cholesterol + 0.34 cholesterol-ester pool + 0.0008 O-1-alk-1-enyl-2-acyl-sn-glycero-3-phosphoethanolamine + 0.0092 PC-LD pool + 0.0034 PE-LD pool + 0.0016 PI pool + 0.0002 PS-LD pool + 0.0004 SM pool + 0.44 TAG-LD pool + 0.005 fatty acid pool -> lipid droplet  (cytosol)
   Genes: PLIN3 or FITM1 or PLIN2 or PLIN1 or PLIN4 or BSCL2 or CIDEA or FITM2 Closed in the default model.

24. MAR00032
   lipid droplet -> 0.19 1,2-diacylglycerol-LD-TAG pool + 0.0014 1-acyl-PE pool + 0.0024 1-radyl-2-acyl-sn-glycero-3-phosphocholine + 0.0006 2-lysolecithin pool + 0.005 cholesterol + 0.34 cholesterol-ester pool + 0.0008 O-1-alk-1-enyl-2-acyl-sn-glycero-3-phosphoethanolamine + 0.0092 PC-LD pool + 0.0034 PE-LD pool + 0.0016 PI pool + 0.0002 PS-LD pool + 0.0004 SM pool + 0.44 TAG-LD pool + 0.005 fatty acid pool  (cytosol)
   Genes: PRKACA or PRKACB or PRKACG or FABP4 or PPP1CA or PPP1CC or PPP1CB Closed in the default model.

25. Fatty acid pool formation and breakdown
   fatty acid pool -> 0.0004 (10Z)-heptadecenoic acid + 0.0004 (11Z,14Z)-eicosadienoic acid + 0.0004 (11Z,14Z,17Z)-eicosatrienoic acid + 0.0004 (13Z)-eicosenoic acid + 0.0004 (13Z)-octadecenoic acid + 0.0004 (13Z,16Z)-docosadienoic acid + 0.0038 (4Z,7Z,10Z,13Z,16Z)-DPA + 0.0004 (6Z,9Z)-octadecadienoic acid + 0.0004 (6Z,9Z,12Z,15Z,18Z)-TPA + 0.0004 (6Z,9Z,12Z,15Z,18Z,21Z)-THA + 0.0004 (7Z)-octadecenoic acid + 0.0004 (7Z)-tetradecenoic acid + 0.0004 (9E)-tetradecenoic acid + 0.0004 (9Z,12Z,15Z,18Z)-TTA + 0.0004 (9Z,12Z,15Z,18Z,21Z)-TPA + 0.0004 10,13,16,19-docosatetraenoic acid + 0.0004 10,13,16-docosatriynoic acid + 0.0004 12,15,18,21-tetracosatetraenoic acid + 0.0004 13,16,19-docosatrienoic acid + 0.0004 7-palmitoleic acid + 0.0004 8,11-eicosadienoic acid + 0.0004 9-eicosenoic acid + 0.0004 9-heptadecylenic acid + 0.0014 adrenic acid + 0.1083 arachidonate + 0.0004 behenic acid + 0.0004 cerotic acid + 0.0004 cis-cetoleic acid + 0.0004 cis-erucic acid + 0.0004 cis-gondoic acid + 0.025 cis-vaccenic acid + 0.0278 DHA + 0.0215 dihomo-gamma-linolenate + 0.0059 DPA + 0.0004 eicosanoate + 0.0004 elaidate + 0.0116 EPA + 0.0029 gamma-linolenate + 0.0004 henicosanoic acid + 0.0004 lauric acid + 0.0004 lignocerate + 0.1915 linoleate + 0.0084 linolenate + 0.0004 margaric acid + 0.0004 mead acid + 0.0133 myristic acid + 0.0004 nervonic acid + 0.0004 nonadecylic acid + 0.1545 oleate + 0.0115 omega-3-arachidonic acid + 0.222 palmitate + 0.0219 palmitolate + 0.0004 pentadecylic acid + 0.0004 physeteric acid + 0.1498 stearate + 0.0025 stearidonic acid + 0.0004 tricosanoic acid + 0.0004 tridecylic acid + 0.0004 ximenic acid  (cytosol) Closed in the default model.